AGORA2 Lachnoclostridium nov ERR1203968: Peptide metabolism
Organism: Lachnoclostridium nov ERR1203968
18 reactions and 6 genes.
Reactions are grouped by the subsystem they have in other AGORA2 strains.

- L-alanyl-L-aspartate + Water <-> L-alanine + L-aspartate in the cytoplasm. Hydrolysis of L-alanyl-L-aspartate (EC 3.4.11.23), encoded by ERR1203968.contigs.RAST.CDS.2616 or ERR1203968.contigs.RAST.CDS.621 or ERR1203968.contigs.RAST.CDS.2476 or ERR1203968.contigs.RAST.CDS.2251 or ERR1203968.contigs.RAST.CDS.1008 or ERR1203968.contigs.RAST.CDS.3142. MetaNetX MNXR63966.
- L-alanyl-L-glutamine + Water <-> L-alanine + L-glutamine in the cytoplasm. Hydrolysis of L-alanyl-L-glutamine (EC 3.4.11.23), encoded by ERR1203968.contigs.RAST.CDS.621 or ERR1203968.contigs.RAST.CDS.2616 or ERR1203968.contigs.RAST.CDS.2476 or ERR1203968.contigs.RAST.CDS.1008 or ERR1203968.contigs.RAST.CDS.2251 or ERR1203968.contigs.RAST.CDS.3142. MetaNetX MNXR63967.
- L-alanyl-L-glutamate + Water <-> L-alanine + L-glutamate in the cytoplasm. Hydrolysis of L-alanyl-L-glutamate (EC 3.4.11.23), encoded by ERR1203968.contigs.RAST.CDS.2616 or ERR1203968.contigs.RAST.CDS.621 or ERR1203968.contigs.RAST.CDS.2476 or ERR1203968.contigs.RAST.CDS.2251 or ERR1203968.contigs.RAST.CDS.1008 or ERR1203968.contigs.RAST.CDS.3142. MetaNetX MNXR46338.
- L-alanylglycine + Water <-> L-alanine + Glycine in the cytoplasm. Hydrolysis of L-alanylglycine (EC 3.4.11.23), encoded by ERR1203968.contigs.RAST.CDS.621 or ERR1203968.contigs.RAST.CDS.2616 or ERR1203968.contigs.RAST.CDS.2476 or ERR1203968.contigs.RAST.CDS.2251 or ERR1203968.contigs.RAST.CDS.1008 or ERR1203968.contigs.RAST.CDS.3142. MetaNetX MNXR63968.
- L-alanyl-L-histidine + Water <-> L-alanine + L-histidine in the cytoplasm. Hydrolysis of L-alanyl-L-histidine (EC 3.4.11.23), encoded by ERR1203968.contigs.RAST.CDS.2616 or ERR1203968.contigs.RAST.CDS.621 or ERR1203968.contigs.RAST.CDS.2476 or ERR1203968.contigs.RAST.CDS.2251 or ERR1203968.contigs.RAST.CDS.1008 or ERR1203968.contigs.RAST.CDS.3142. MetaNetX MNXR63969.
- L-alanyl-L-leucine + Water <-> L-alanine + L-leucine in the cytoplasm. Hydrolysis of L-alanyl-L-leucine (EC 3.4.11.23), encoded by ERR1203968.contigs.RAST.CDS.621 or ERR1203968.contigs.RAST.CDS.2616 or ERR1203968.contigs.RAST.CDS.2476 or ERR1203968.contigs.RAST.CDS.2251 or ERR1203968.contigs.RAST.CDS.1008 or ERR1203968.contigs.RAST.CDS.3142. MetaNetX MNXR14387.
- L-alanyl-L-threonine + Water <-> L-alanine + L-threonine in the cytoplasm. Hydrolysis of L-alanyl-L-threonine (EC 3.4.11.23), encoded by ERR1203968.contigs.RAST.CDS.621 or ERR1203968.contigs.RAST.CDS.2616 or ERR1203968.contigs.RAST.CDS.2476 or ERR1203968.contigs.RAST.CDS.1008 or ERR1203968.contigs.RAST.CDS.2251 or ERR1203968.contigs.RAST.CDS.3142. MetaNetX MNXR80879.
- Water + L-methionyl-L-alanine <-> L-alanine + L-methionine in the cytoplasm. Hydrolysis of L-methionyl-L-alanine (EC 3.4.11.23), encoded by ERR1203968.contigs.RAST.CDS.621 or ERR1203968.contigs.RAST.CDS.2616 or ERR1203968.contigs.RAST.CDS.2476 or ERR1203968.contigs.RAST.CDS.1008 or ERR1203968.contigs.RAST.CDS.2251 or ERR1203968.contigs.RAST.CDS.3142. MetaNetX MNXR80876.
- Glycyl-L-methionine + Water <-> Glycine + L-methionine in the cytoplasm. Hydrolysis of Glycyl-L-methionine (EC 3.4.11.23), encoded by ERR1203968.contigs.RAST.CDS.2616 or ERR1203968.contigs.RAST.CDS.621 or ERR1203968.contigs.RAST.CDS.2476 or ERR1203968.contigs.RAST.CDS.1008 or ERR1203968.contigs.RAST.CDS.2251 or ERR1203968.contigs.RAST.CDS.3142. MetaNetX MNXR63965.
- Glycyl-L-asparagine + Water <-> L-asparagine + Glycine in the cytoplasm. Hydrolysis of Glycyl-L-asparagine (EC 3.4.11.23), encoded by ERR1203968.contigs.RAST.CDS.621 or ERR1203968.contigs.RAST.CDS.2616 or ERR1203968.contigs.RAST.CDS.2476 or ERR1203968.contigs.RAST.CDS.2251 or ERR1203968.contigs.RAST.CDS.1008 or ERR1203968.contigs.RAST.CDS.3142. MetaNetX MNXR63971.
- Glycyl-L-aspartate + Water <-> L-aspartate + Glycine in the cytoplasm. Hydrolysis of Glycyl-L-aspartate (EC 3.4.11.23), encoded by ERR1203968.contigs.RAST.CDS.2616 or ERR1203968.contigs.RAST.CDS.621 or ERR1203968.contigs.RAST.CDS.2476 or ERR1203968.contigs.RAST.CDS.2251 or ERR1203968.contigs.RAST.CDS.1008 or ERR1203968.contigs.RAST.CDS.3142. MetaNetX MNXR63975.
- Glycyl-L-glutamine + Water <-> L-glutamine + Glycine in the cytoplasm. Hydrolysis of Glycyl-L-glutamine (EC 3.4.11.23), encoded by ERR1203968.contigs.RAST.CDS.2616 or ERR1203968.contigs.RAST.CDS.621 or ERR1203968.contigs.RAST.CDS.2476 or ERR1203968.contigs.RAST.CDS.2251 or ERR1203968.contigs.RAST.CDS.1008 or ERR1203968.contigs.RAST.CDS.3142. MetaNetX MNXR63972.
- Glycyl-L-glutamate + Water <-> L-glutamate + Glycine in the cytoplasm. Hydrolysis of Glycyl-L-glutamate (EC 3.4.11.23), encoded by ERR1203968.contigs.RAST.CDS.2616 or ERR1203968.contigs.RAST.CDS.621 or ERR1203968.contigs.RAST.CDS.2476 or ERR1203968.contigs.RAST.CDS.1008 or ERR1203968.contigs.RAST.CDS.2251 or ERR1203968.contigs.RAST.CDS.3142. MetaNetX MNXR63973.
- Glycylleucine + Water <-> Glycine + L-leucine in the cytoplasm. Hydrolysis of Glycylleucine (EC 3.4.11.2), encoded by ERR1203968.contigs.RAST.CDS.621 or ERR1203968.contigs.RAST.CDS.2616 or ERR1203968.contigs.RAST.CDS.2476 or ERR1203968.contigs.RAST.CDS.1008 or ERR1203968.contigs.RAST.CDS.2251 or ERR1203968.contigs.RAST.CDS.3142. MetaNetX MNXR100349.
- Glycylphenylalanine + Water <-> Glycine + L-phenylalanine in the cytoplasm. Hydrolysis of Glycylphenylalanine (EC 3.4.11.2), encoded by ERR1203968.contigs.RAST.CDS.621 or ERR1203968.contigs.RAST.CDS.2616 or ERR1203968.contigs.RAST.CDS.2476 or ERR1203968.contigs.RAST.CDS.1008 or ERR1203968.contigs.RAST.CDS.2251 or ERR1203968.contigs.RAST.CDS.3142. MetaNetX MNXR100357.
- Glycylproline + Water <-> Glycine + L-proline in the cytoplasm. Hydrolysis of Prolylglycine (EC 3.4.13.18), encoded by ERR1203968.contigs.RAST.CDS.621 or ERR1203968.contigs.RAST.CDS.2616 or ERR1203968.contigs.RAST.CDS.2476 or ERR1203968.contigs.RAST.CDS.1008 or ERR1203968.contigs.RAST.CDS.2251 or ERR1203968.contigs.RAST.CDS.3142. MetaNetX MNXR100360.
- Glycyl-L-tyrosine + Water <-> Glycine + L-tyrosine in the cytoplasm. Hydrolysis of Glycyl-L-tyrosine (EC 3.4.11.23), encoded by ERR1203968.contigs.RAST.CDS.621 or ERR1203968.contigs.RAST.CDS.2616 or ERR1203968.contigs.RAST.CDS.2476 or ERR1203968.contigs.RAST.CDS.2251 or ERR1203968.contigs.RAST.CDS.1008 or ERR1203968.contigs.RAST.CDS.3142. MetaNetX MNXR29607.
- Gly-Cys + Water -> L-cysteine + Glycine in the cytoplasm. Gly-Cys aminopeptidase, encoded by ERR1203968.contigs.RAST.CDS.621 or ERR1203968.contigs.RAST.CDS.2616 or ERR1203968.contigs.RAST.CDS.2476 or ERR1203968.contigs.RAST.CDS.2251 or ERR1203968.contigs.RAST.CDS.1008 or ERR1203968.contigs.RAST.CDS.3142. MetaNetX MNXR29604.

Genes: ERR1203968.contigs.RAST.CDS.2616, ERR1203968.contigs.RAST.CDS.621, ERR1203968.contigs.RAST.CDS.2476, ERR1203968.contigs.RAST.CDS.2251, ERR1203968.contigs.RAST.CDS.1008, ERR1203968.contigs.RAST.CDS.3142